Microbial metabolism in diverse environments - Amphiprion ocellaris (clown anemonefish) (part 1 of 2)
KEGG pathway aoce01120
Organism: Amphiprion ocellaris (clown anemonefish) (Eukaryotes > Animals > Fishes > other Teleostei)
The steps and any description are KEGG's general ones. This genome's genes are matched to them by orthology.
Class: Pathway map

## Pentose phosphate pathway (Pentose phosphate cycle) (module M00004, complete in this genome)
1) beta-D-Glucose 6-phosphate <=> D-Glucono-1,5-lactone 6-phosphate. beta-D-Glucose 6-phosphate + NADP+ <=> D-Glucono-1,5-lactone 6-phosphate + NADPH + H+ (R02736, EC 1.1.1.363, 1.1.1.49). Catalysed by glucose-6-phosphate 1-dehydrogenase: g6pd (111567035), 111576528. Alternatively: beta-D-Glucose 6-phosphate + NAD+ <=> D-Glucono-1,5-lactone 6-phosphate + NADH + H+ (R10907, EC 1.1.1.363). Catalysed by glucose-6-phosphate 1-dehydrogenase: g6pd, 111576528.
2) D-Glucono-1,5-lactone 6-phosphate <=> 6-Phospho-D-gluconate. D-Glucono-1,5-lactone 6-phosphate + H2O <=> 6-Phospho-D-gluconate (R02035, EC 3.1.1.31). Catalysed by 6-phosphogluconolactonase: pgls (111573659).
3) 6-Phospho-D-gluconate <=> D-Ribulose 5-phosphate. 6-Phospho-D-gluconate + NADP+ <=> D-Ribulose 5-phosphate + CO2 + NADPH + H+ (R01528, EC 1.1.1.44). Catalysed by 6-phosphogluconate dehydrogenase: pgd (111573226). Alternatively: 6-Phospho-D-gluconate + NAD+ <=> D-Ribulose 5-phosphate + CO2 + NADH + H+ (R10221, EC 1.1.1.343). Catalysed by 6-phosphogluconate dehydrogenase: pgd.
4) D-Ribulose 5-phosphate <=> D-Xylulose 5-phosphate (R01529, EC 5.1.3.1). Catalysed by ribulose-phosphate 3-epimerase: rpe (111578969).
5) From the product of step 3: D-Ribulose 5-phosphate <=> D-Ribose 5-phosphate. D-Ribose 5-phosphate <=> D-Ribulose 5-phosphate (R01056, EC 5.3.1.6). Catalysed by ribose 5-phosphate isomerase A: rpia (111569318).
6) D-Ribose 5-phosphate + D-Xylulose 5-phosphate <=> Sedoheptulose 7-phosphate + D-Glyceraldehyde 3-phosphate. Sedoheptulose 7-phosphate + D-Glyceraldehyde 3-phosphate <=> D-Ribose 5-phosphate + D-Xylulose 5-phosphate (R01641, EC 2.2.1.1). Catalysed by transketolase: tkta (111571957), tktb (111573847), 111585907.
7) Sedoheptulose 7-phosphate + D-Glyceraldehyde 3-phosphate <=> D-Erythrose 4-phosphate + D-Fructose 6-phosphate (R08575, EC 2.2.1.2). Catalysed by transaldolase: taldo1 (111568565).
8) D-Erythrose 4-phosphate + D-Xylulose 5-phosphate <=> D-Fructose 6-phosphate + D-Glyceraldehyde 3-phosphate. D-Fructose 6-phosphate + D-Glyceraldehyde 3-phosphate <=> D-Erythrose 4-phosphate + D-Xylulose 5-phosphate (R01067, EC 2.2.1.1). Catalysed by transketolase: tkta, tktb, 111585907.
9) D-Fructose 6-phosphate <=> alpha-D-Glucose 6-phosphate. alpha-D-Glucose 6-phosphate <=> D-Fructose 6-phosphate (R13199, EC 5.3.1.9). Catalysed by glucose-6-phosphate isomerase: gpib (111572242), 111578303.
10) alpha-D-Glucose 6-phosphate <=> beta-D-Glucose 6-phosphate (R02739, EC 5.3.1.9). Catalysed by glucose-6-phosphate isomerase: gpib, 111578303.

## Reductive pentose phosphate cycle (Calvin cycle) (module M00165, partly present)
1) CO2 + D-Ribulose 1,5-bisphosphate <=> 3-Phospho-D-glycerate. Reaction R00024. No gene is listed for this step.
2) 3-Phospho-D-glycerate <=> 3-Phospho-D-glyceroyl phosphate. ATP + 3-Phospho-D-glycerate <=> ADP + 3-Phospho-D-glyceroyl phosphate (R01512, EC 2.7.2.3). Catalysed by phosphoglycerate kinase: pgk1 (111563005).
3) 3-Phospho-D-glyceroyl phosphate <=> D-Glyceraldehyde 3-phosphate. D-Glyceraldehyde 3-phosphate + Orthophosphate + NAD+ <=> 3-Phospho-D-glyceroyl phosphate + NADH + H+ (R01061, EC 1.2.1.12). Catalysed by glyceraldehyde 3-phosphate dehydrogenase (phosphorylating): gapdh (111564297), 111567351, 111584469, 111585177.
4) D-Glyceraldehyde 3-phosphate <=> Glycerone phosphate (R01015, EC 5.3.1.1). Catalysed by triosephosphate isomerase (TIM): tpi1a (111569237), tpi1b (111571079).
5) D-Glyceraldehyde 3-phosphate + Glycerone phosphate <=> D-Fructose 1,6-bisphosphate. D-Fructose 1,6-bisphosphate <=> Glycerone phosphate + D-Glyceraldehyde 3-phosphate (R01068, EC 4.1.2.13). Catalysed by fructose-bisphosphate aldolase, class I: aldob (111569501), aldoca (111570123), aldocb (111577734), 111581579.
6) D-Fructose 1,6-bisphosphate <=> D-Fructose 6-phosphate. D-Fructose 1,6-bisphosphate + H2O <=> D-Fructose 6-phosphate + Orthophosphate (R00762, EC 3.1.3.11). Catalysed by fructose-1,6-bisphosphatase I: fbp1b (111565426), 111570715, fbp2 (111570716).
7) D-Fructose 6-phosphate + D-Glyceraldehyde 3-phosphate <=> D-Erythrose 4-phosphate + D-Xylulose 5-phosphate. Reaction R01067 (tkta, tktb, 111585907), as in step 8 of module M00004.
8) D-Erythrose 4-phosphate + Glycerone phosphate <=> Sedoheptulose 1,7-bisphosphate. Sedoheptulose 1,7-bisphosphate <=> Glycerone phosphate + D-Erythrose 4-phosphate (R01829, EC 4.1.2.13). Catalysed by fructose-bisphosphate aldolase, class I: aldob, aldoca, aldocb, 111581579.
9) From the product of step 7: D-Erythrose 4-phosphate + D-Fructose 6-phosphate <=> Sedoheptulose 7-phosphate + D-Glyceraldehyde 3-phosphate. Reaction R08575 (taldo1), as in step 7 of module M00004.
10) From the product of step 8: Sedoheptulose 1,7-bisphosphate <=> Sedoheptulose 7-phosphate. Reaction R01845. No gene is listed for this step.
11) Sedoheptulose 7-phosphate + D-Glyceraldehyde 3-phosphate <=> D-Ribose 5-phosphate + D-Xylulose 5-phosphate. Reaction R01641 (tkta, tktb, 111585907), as in step 6 of module M00004.
12) D-Ribose 5-phosphate <=> D-Ribulose 5-phosphate. Reaction R01056 (rpia), as in step 5 of module M00004.
13) From the product of step 11: D-Xylulose 5-phosphate <=> D-Ribulose 5-phosphate. Reaction R01529 (rpe), as in step 4 of module M00004.
14) D-Ribulose 5-phosphate <=> D-Ribulose 1,5-bisphosphate. Reaction R01523. No gene is listed for this step.

## Further reactions
  Acetyl-CoA <=> Malonyl-CoA. ATP + Acetyl-CoA + HCO3- <=> ADP + Orthophosphate + Malonyl-CoA (R00742, EC 6.4.1.2). Catalysed by acetyl-CoA carboxylase / biotin carboxylase 2: acacb (111568287); acetyl-CoA carboxylase / biotin carboxylase 1: acaca (111571760).
  3-Hydroxypropionyl-CoA <=> Propenoyl-CoA. 3-Hydroxypropionyl-CoA <=> Propenoyl-CoA + H2O (R03045, EC 4.2.1.17). Catalysed by enoyl-CoA hydratase: echs1 (111577443); enoyl-CoA hydratase / 3-hydroxyacyl-CoA dehydrogenase / 3,2-trans-enoyl-CoA isomerase: ehhadh (111588505); enoyl-CoA hydratase / long-chain 3-hydroxyacyl-CoA dehydrogenase: hadhab (111569588), hadhaa (111589017).
  Propanoyl-CoA <=> (S)-Methylmalonyl-CoA. ATP + Propanoyl-CoA + HCO3- <=> ADP + Orthophosphate + (S)-Methylmalonyl-CoA (R01859, EC 6.4.1.3). Catalysed by propionyl-CoA carboxylase alpha subunit: pcca (111586507); propionyl-CoA carboxylase beta subunit: pccb (111563442).
  (S)-Methylmalonyl-CoA <=> (R)-Methylmalonyl-CoA. (R)-Methylmalonyl-CoA <=> (S)-Methylmalonyl-CoA (R02765, EC 5.1.99.1). Catalysed by methylmalonyl-CoA/ethylmalonyl-CoA epimerase: mcee (111580056).
  (R)-Methylmalonyl-CoA <=> Succinyl-CoA (R00833, EC 5.4.99.2). Catalysed by methylmalonyl-CoA mutase: mmut (111573514).
  Succinate <=> Fumarate. Quinone + Succinate <=> Hydroquinone + Fumarate (R02164, EC 1.3.5.1). Catalysed by succinate dehydrogenase (ubiquinone) flavoprotein subunit: sdha (111572960); succinate dehydrogenase (ubiquinone) iron-sulfur subunit: 111564743, sdhb (111574361); succinate dehydrogenase (ubiquinone) cytochrome b560 subunit: sdhc (111574631); succinate dehydrogenase (ubiquinone) membrane anchor subunit: sdhdb (111571475).
  Fumarate <=> (S)-Malate. (S)-Malate <=> Fumarate + H2O (R01082, EC 4.2.1.2). Catalysed by fumarate hydratase, class II: fh (111564942).
  Crotonoyl-CoA <=> (S)-3-Hydroxybutanoyl-CoA. (S)-3-Hydroxybutanoyl-CoA <=> Crotonoyl-CoA + H2O (R03026, EC 4.2.1.17). Catalysed by enoyl-CoA hydratase: echs1; enoyl-CoA hydratase / 3-hydroxyacyl-CoA dehydrogenase / 3,2-trans-enoyl-CoA isomerase: ehhadh; enoyl-CoA hydratase / long-chain 3-hydroxyacyl-CoA dehydrogenase: hadhab, hadhaa.
  (S)-3-Hydroxybutanoyl-CoA <=> Acetoacetyl-CoA. (S)-3-Hydroxybutanoyl-CoA + NAD+ <=> Acetoacetyl-CoA + NADH + H+ (R01975, EC 1.1.1.35). Catalysed by 3-hydroxyacyl-CoA dehydrogenase: 111570983, hadh (111578596); enoyl-CoA hydratase / 3-hydroxyacyl-CoA dehydrogenase / 3,2-trans-enoyl-CoA isomerase: ehhadh.
  Acetoacetyl-CoA <=> Acetyl-CoA. 2 Acetyl-CoA <=> CoA + Acetoacetyl-CoA (R00238, EC 2.3.1.9). Catalysed by acetyl-CoA C-acetyltransferase: acat2 (111574222), acat1 (111583607).
  Pyruvate <=> Oxaloacetate. ATP + Pyruvate + HCO3- <=> ADP + Orthophosphate + Oxaloacetate (R00344, EC 6.4.1.1). Catalysed by pyruvate carboxylase: pcxb (111578532).
  Oxaloacetate <=> (S)-Malate. (S)-Malate + NAD+ <=> Oxaloacetate + NADH + H+ (R00342, EC 1.1.1.37). Catalysed by malate dehydrogenase: 111583457, mdh1ab (111585118); malate dehydrogenase: mdh2 (111562480).
  2-Oxoglutarate <=> Isocitrate. Isocitrate + NADP+ <=> 2-Oxoglutarate + CO2 + NADPH + H+ (R00267, EC 1.1.1.42). Catalysed by isocitrate dehydrogenase: idh2 (111582091), idh1 (111585775), 111587580.
  Isocitrate <=> cis-Aconitate. Isocitrate <=> cis-Aconitate + H2O (R01900, EC 4.2.1.3). Catalysed by aconitate hydratase: 111570322, aco2 (111574399), aco1 (111581171).
  cis-Aconitate <=> Citrate. Citrate <=> cis-Aconitate + H2O (R01325, EC 4.2.1.3). Catalysed by aconitate hydratase: 111570322, aco2, aco1.
  Citrate <=> Acetyl-CoA. ATP + Citrate + CoA <=> ADP + Orthophosphate + Acetyl-CoA + Oxaloacetate (R00352, EC 2.3.3.8). Catalysed by ATP citrate (pro-S)-lyase: aclyb (111566731), aclya (111584364).
  (2S)-Ethylmalonyl-CoA <=> (2R)-Ethylmalonyl-CoA (R09979, EC 5.1.99.1). Catalysed by methylmalonyl-CoA/ethylmalonyl-CoA epimerase: mcee.
  Oxaloacetate + Acetyl-CoA <=> Citrate. Citrate + CoA <=> Acetyl-CoA + H2O + Oxaloacetate (R00351, EC 2.3.3.1). Catalysed by citrate synthase: cs (111581808).
  Isocitrate <=> Oxalosuccinate. Isocitrate + NADP+ <=> Oxalosuccinate + NADPH + H+ (R01899, EC 1.1.1.42). Catalysed by isocitrate dehydrogenase: idh2, idh1, 111587580.
  Oxalosuccinate <=> 2-Oxoglutarate. Oxalosuccinate <=> 2-Oxoglutarate + CO2 (R00268, EC 1.1.1.42). Catalysed by isocitrate dehydrogenase: idh2, idh1, 111587580.
  2-Oxoglutarate <=> L-Glutamate. L-Glutamate + NADP+ + H2O <=> 2-Oxoglutarate + Ammonia + NADPH + H+ (R00248, EC 1.4.1.3). Catalysed by glutamate dehydrogenase (NAD(P)+): 111568543, glud1b (111577908).
  Glutaryl-CoA <=> Crotonoyl-CoA. Glutaryl-CoA + Electron-transferring flavoprotein <=> Crotonoyl-CoA + Reduced electron-transferring flavoprotein + CO2 (R02488, EC 1.3.8.6). Catalysed by glutaryl-CoA dehydrogenase: gcdhb (111570605), gcdha (111582739).
  L-2-Aminoadipate <=> 2-Oxoadipate. L-2-Aminoadipate + 2-Oxoglutarate <=> 2-Oxoadipate + L-Glutamate (R01939, EC 2.6.1.39). Catalysed by kynurenine/2-aminoadipate aminotransferase: aadat (111576833).
  Glycine <=> L-Serine. 5,10-Methylenetetrahydrofolate + Glycine + H2O <=> Tetrahydrofolate + L-Serine (R00945, EC 2.1.2.1). Catalysed by glycine hydroxymethyltransferase: shmt1 (111570318), shmt2 (111582037), 111585303.
  L-Serine <=> Hydroxypyruvate. L-Serine + Glyoxylate <=> Hydroxypyruvate + Glycine (R00588, EC 2.6.1.45). Catalysed by alanine-glyoxylate transaminase / serine-glyoxylate transaminase / serine-pyruvate transaminase: agxta (111565034), agxtb (111578809).
  Hydroxypyruvate <=> D-Glycerate. D-Glycerate + NAD+ <=> Hydroxypyruvate + NADH + H+ (R01388, EC 1.1.1.81). Catalysed by glyoxylate/hydroxypyruvate reductase: grhprb (111567851), grhpra (111572164).
  D-Glycerate <=> 2-Phospho-D-glycerate. D-Glycerate + ATP <=> 2-Phospho-D-glycerate + ADP (R08572, EC 2.7.1.165). Catalysed by glycerate 2-kinase: glyctk (111585432).
  2-Phospho-D-glycerate <=> Phosphoenolpyruvate. 2-Phospho-D-glycerate <=> Phosphoenolpyruvate + H2O (R00658, EC 4.2.1.11). Catalysed by enolase 1/2/3: eno1b (111563212), eno1a (111570041), 111571074, eno3 (111584160), eno2 (111586836).
  5-Carboxy-2-pentenoyl-CoA <=> (3S)-3-Hydroxyadipyl-CoA. 5-Carboxy-2-pentenoyl-CoA + H2O <=> (3S)-3-Hydroxyadipyl-CoA (R06942, EC 4.2.1.17). Catalysed by enoyl-CoA hydratase: echs1; enoyl-CoA hydratase / 3-hydroxyacyl-CoA dehydrogenase / 3,2-trans-enoyl-CoA isomerase: ehhadh; enoyl-CoA hydratase / long-chain 3-hydroxyacyl-CoA dehydrogenase: hadhab, hadhaa.
  (3S)-3-Hydroxyadipyl-CoA <=> 3-Oxoadipyl-CoA. (3S)-3-Hydroxyadipyl-CoA + NAD+ <=> 3-Oxoadipyl-CoA + NADH + H+ (R06941, EC 1.1.1.35). Catalysed by 3-hydroxyacyl-CoA dehydrogenase: 111570983, hadh; enoyl-CoA hydratase / 3-hydroxyacyl-CoA dehydrogenase / 3,2-trans-enoyl-CoA isomerase: ehhadh.
  Oxaloacetate <=> L-Aspartate. L-Aspartate + 2-Oxoglutarate <=> Oxaloacetate + L-Glutamate (R00355, EC 2.6.1.1). Catalysed by aspartate aminotransferase, cytoplasmic: got1 (111578275), got1l1 (111579819), 111580410; aspartate aminotransferase, mitochondrial: got2b (111587673).
  Pyruvate <=> L-Alanine. L-Alanine + 2-Oxoglutarate <=> Pyruvate + L-Glutamate (R00258, EC 2.6.1.2). Catalysed by alanine transaminase: gpt (111567691), 111568712, si:ch211-217a12.1 (111569758), 111573397, 111581054, 111585773.
  Acetate <=> Acetyl-CoA. ATP + Acetate + CoA <=> AMP + Diphosphate + Acetyl-CoA (R00235, EC 6.2.1.1). Catalysed by acetyl-CoA synthetase: 111566658, acss2l (111570821), acss1 (111578734), acss2 (111584420).
  Formate + Tetrahydrofolate <=> 10-Formyltetrahydrofolate. Tetrahydrofolate + Formate + ATP <=> ADP + Orthophosphate + 10-Formyltetrahydrofolate (R00943, EC 6.3.4.3). Catalysed by methylenetetrahydrofolate dehydrogenase (NADP+) / methenyltetrahydrofolate cyclohydrolase / formyltetrahydrofolate synthetase: mthfd1b (111577893).
  10-Formyltetrahydrofolate <=> 5,10-Methenyltetrahydrofolate. 5,10-Methenyltetrahydrofolate + H2O <=> 10-Formyltetrahydrofolate + H+ (R01655, EC 3.5.4.9). Catalysed by methylenetetrahydrofolate dehydrogenase (NADP+) / methenyltetrahydrofolate cyclohydrolase / formyltetrahydrofolate synthetase: mthfd1b.
  5,10-Methenyltetrahydrofolate <=> 5,10-Methylenetetrahydrofolate. 5,10-Methylenetetrahydrofolate + NADP+ <=> 5,10-Methenyltetrahydrofolate + NADPH (R01220, EC 1.5.1.5). Catalysed by methylenetetrahydrofolate dehydrogenase (NADP+) / methenyltetrahydrofolate cyclohydrolase / formyltetrahydrofolate synthetase: mthfd1b.
  (2R)-3-Sulfolactate <=> 3-Sulfopyruvate. (2R)-3-Sulfolactate + NAD+ <=> 3-Sulfopyruvate + NADH + H+ (R07136, EC 1.1.1.37). Catalysed by malate dehydrogenase: 111583457, mdh1ab; malate dehydrogenase: mdh2.
  3-Oxopropanoate <=> Acetyl-CoA. 3-Oxopropanoate + CoA + NAD+ <=> Acetyl-CoA + CO2 + NADH + H+ (R00705, EC 1.2.1.18, 1.2.1.27). Catalysed by malonate-semialdehyde dehydrogenase (acetylating) / methylmalonate-semialdehyde dehydrogenase: aldh6a1 (111583155), 111585849.
  3-Oxopropanoate <=> Acetyl-CoA. 3-Oxopropanoate + CoA + NADP+ <=> Acetyl-CoA + CO2 + NADPH + H+ (R00706, EC 1.2.1.18). Catalysed by malonate-semialdehyde dehydrogenase (acetylating) / methylmalonate-semialdehyde dehydrogenase: aldh6a1, 111585849.
  Glycerone <=> Glycerone phosphate. ATP + Glycerone <=> ADP + Glycerone phosphate (R01011, EC 2.7.1.29). Catalysed by triose/dihydroxyacetone kinase / FAD-AMP lyase (cyclizing): tkfc (111587749).
  D-Fructose 6-phosphate <=> D-Fructose 1,6-bisphosphate. ATP + D-Fructose 6-phosphate <=> ADP + D-Fructose 1,6-bisphosphate (R00756, EC 2.7.1.11). Catalysed by 6-phosphofructokinase 1: 111563872, pfkm (111566980), pfkla (111575578), pfkpa (111577540), pfkmb (111588746).
  (S)-Malate <=> Pyruvate + CO2. (S)-Malate + NADP+ <=> Pyruvate + CO2 + NADPH + H+ (R00216, EC 1.1.1.40). Catalysed by malate dehydrogenase (oxaloacetate-decarboxylating)(NADP+): me3 (111570941), me1 (111575794).
  Sulfate <=> Adenylyl sulfate. ATP + Sulfate <=> Diphosphate + Adenylyl sulfate (R00529, EC 2.7.7.4). Catalysed by 3'-phosphoadenosine 5'-phosphosulfate synthase: papss1 (111570986), 111588569.
  Adenylyl sulfate <=> 3'-Phosphoadenylyl sulfate. ATP + Adenylyl sulfate <=> ADP + 3'-Phosphoadenylyl sulfate (R00509, EC 2.7.1.25). Catalysed by 3'-phosphoadenosine 5'-phosphosulfate synthase: papss1, 111588569.
  Acetaldehyde <=> Acetate. Acetaldehyde + NAD+ + H2O <=> Acetate + NADH + H+ (R00710, EC 1.2.1.3). Catalysed by aldehyde dehydrogenase (NAD+): aldh16a1 (111566376), aldh2 (111569451), aldh3a2b (111580865), 111581222, 111581226; aldehyde dehydrogenase family 9 member A1: aldh9a1a.1 (111576143), aldh9a1b (111587224); aldehyde dehydrogenase family 7 member A1: aldh7a1 (111565984).
  Acetaldehyde <=> Acetate. Acetaldehyde + NADP+ + H2O <=> Acetate + NADPH + H+ (R00711, EC 1.2.1.5). Catalysed by aldehyde dehydrogenase (NAD(P)+): aldh1a3 (111563317), aldh3b4 (111568327), aldh3b1 (111578008), 111581062.
  Ethylene oxide <=> Ethylene glycol. Ethylene oxide + H2O <=> Ethylene glycol (R05842, EC 3.3.2.10). Catalysed by soluble epoxide hydrolase / lipid-phosphate phosphatase: ephx2 (111573235).
  Glycolate <=> Glyoxylate. Glycolate + NADP+ <=> Glyoxylate + NADPH + H+ (R00465, EC 1.1.1.79). Catalysed by glyoxylate/hydroxypyruvate reductase: grhprb, grhpra.
  Glycolate <=> Glyoxylate. Glycolate + Oxygen <=> Glyoxylate + Hydrogen peroxide (R00475, EC 1.1.3.15). Catalysed by (S)-2-hydroxy-acid oxidase: hao2 (111570572), hao1 (111578286).
  Succinate <=> Succinyl-CoA. ITP + Succinate + CoA <=> IDP + Orthophosphate + Succinyl-CoA (R00727, EC 6.2.1.4). Catalysed by succinyl-CoA synthetase alpha subunit: suclg1 (111567773); succinyl-CoA synthetase beta subunit: sucla2 (111570839), suclg2 (111588787).
  Fumarate + Acetoacetate <=> 4-Fumarylacetoacetate. Acetoacetate + Fumarate <=> 4-Fumarylacetoacetate + H2O (R01364, EC 3.7.1.2). Catalysed by fumarylacetoacetase: fah (111581070).
  Pyruvate <=> Phosphoenolpyruvate. ATP + Pyruvate <=> ADP + Phosphoenolpyruvate (R00200, EC 2.7.1.40). Catalysed by pyruvate kinase: pklr (111567467), pkma (111567617), pkmb (111587605).
  Pyruvate <=> Acetyl-CoA. Pyruvate + CoA + NAD+ <=> Acetyl-CoA + CO2 + NADH + H+ (R00209, EC 1.2.1.104). Catalysed by pyruvate dehydrogenase E1 component subunit alpha: pdha1b (111564564), pdha1a (111573817); pyruvate dehydrogenase E1 component subunit beta: pdhb (111575268); dihydrolipoyl dehydrogenase: dldh (111567523); pyruvate dehydrogenase E2 component (dihydrolipoyllysine-residue acetyltransferase): dlat (111580642), 111580783.
  Succinate semialdehyde <=> Succinate. Succinate semialdehyde + NAD+ + H2O <=> Succinate + NADH + H+ (R00713, EC 1.2.1.24). Catalysed by succinate-semialdehyde dehydrogenase: aldh5a1 (111568269).
  Oxaloacetate <=> Phosphoenolpyruvate. GTP + Oxaloacetate <=> GDP + Phosphoenolpyruvate + CO2 (R00431, EC 4.1.1.32). Catalysed by phosphoenolpyruvate carboxykinase (GTP): pck1 (111566859), pck2 (111579341).
  Oxaloacetate <=> Phosphoenolpyruvate. ITP + Oxaloacetate <=> IDP + Phosphoenolpyruvate + CO2 (R00726, EC 4.1.1.32). Catalysed by phosphoenolpyruvate carboxykinase (GTP): pck1, pck2.
  L-Glutamate <=> 2-Oxoglutarate. L-Glutamate + NAD+ + H2O <=> 2-Oxoglutarate + Ammonia + NADH + H+ (R00243, EC 1.4.1.3). Catalysed by glutamate dehydrogenase (NAD(P)+): 111568543, glud1b.
  2-Oxoglutarate <=> Succinyl-CoA. 2-Oxoglutarate + CoA + NAD+ <=> Succinyl-CoA + CO2 + NADH + H+ (R08549, EC 1.2.1.105). Catalysed by 2-oxoglutarate dehydrogenase E1 component: ogdhl (111564369), ogdhb (111570189), ogdha (111571237); dihydrolipoyl dehydrogenase: dldh; 2-oxoglutarate dehydrogenase E2 component (dihydrolipoamide succinyltransferase): dlst (111577217), 111583364.
